# Cardiolipin Biosynthesis CL(i-12:0/i-16:0/i-21:0/i-20:0) (SMP0052638, PW053546)

Organism: Homo sapiens
Category: Disease

## Summary
Cardiolipin (CL) is an important component of the inner mitochondrial membrane where it constitutes about 20% of the total lipid composition. It is essential for the optimal function of numerous enzymes that are involved in mitochondrial energy metabolism. (Wikipedia) Cardiolipin biosynthesis occurs mainly in the mitochondria, but there also exists an alternative synthesis route for CDP-diacylglycerol that takes place in the endoplasmic reticulum. This second route may supplement this pathway. All membrane-localized enzymes are coloured dark green in the image. First, dihydroxyacetone phosphate (or glycerone phosphate) from glycolysis is used by the cytosolic enzyme glycerol-3-phosphate dehydrogenase [NAD(+)] to synthesize sn-glycerol 3-phosphate. Second, the mitochondrial outer membrane enzyme glycerol-3-phosphate acyltransferase esterifies an acyl-group to the sn-1 position of sn-glycerol 3-phosphate to form 1-acyl-sn-glycerol 3-phosphate (lysophosphatidic acid or LPA). Third, the enzyme 1-acyl-sn-glycerol-3-phosphate acyltransferase converts LPA into phosphatidic acid (PA or 1,2-diacyl-sn-glycerol 3-phosphate) by esterifying an acyl-group to the sn-2 position of the glycerol backbone. PA is then transferred to the inner mitochondrial membrane to continue cardiolipin synthesis. Fourth, magnesium-dependent phosphatidate cytidylyltransferase catalyzes the conversion of PA into CDP-diacylglycerol. Fifth, CDP-diacylglycerol--glycerol-3-phosphate 3-phosphatidyltransferase synthesizes phosphatidylglycerophosphate (PGP). Sixth, phosphatidylglycerophosphatase and protein-tyrosine phosphatase dephosphorylates PGP to form phosphatidylglycerol (PG). Last, cardiolipin synthase catalyzes the synthesis of cardiolipin by transferring a phosphatidyl group from a second CDP-diacylglycerol to PG. It requires a divalent metal cation cofactor. Newly synthesized cardiolipins undergo remodeling, a process carried out by the enzyme tafazzin. A mutated tafazzin gene disrupts this post-synthetic remodeling and causes Barth syndrome (BTHS), an X-linked human disease (PMID: 16973164). BTHS patients seem to lack acyl specificity and consequently, many potential cardiolipin species can exist (PMID: 16226238).

## Steps
1. NADH + Dihydroxyacetone phosphate + Hydrogen Ion => NAD + Glycerol 3-phosphate; catalyst: Glycerol-3-phosphate dehydrogenase [NAD(+)], cytoplasmic (GPD1)
2. Isododecanoyl-CoA + Glycerol 3-phosphate => Coenzyme A + LPA(i-12:0/0:0); catalyst: Glycerol-3-phosphate acyltransferase 1, mitochondrial (GPAM)
3. LPA(i-12:0/0:0) + Isohexadecanoyl-CoA => Coenzyme A + PA(i-12:0/i-16:0); catalyst: 1-acyl-sn-glycerol-3-phosphate acyltransferase epsilon (AGPAT5)
4. Cytidine triphosphate + PA(i-12:0/i-16:0) => CDP-DG(i-12:0/i-16:0) + Pyrophosphate; catalyst: Phosphatidate cytidylyltransferase 2 (CDS2); EC 2.7.7.41
5. CDP-DG(i-12:0/i-16:0) + Glycerol 3-phosphate => Cytidine monophosphate + PGP(i-12:0/i-16:0); catalyst: CDP-diacylglycerol--glycerol-3-phosphate 3-phosphatidyltransferase, mitochondrial (PGS1); EC 2.7.8.5
6. Water + PGP(i-12:0/i-16:0) => PG(i-12:0/i-16:0) + Phosphate; catalyst: Phosphatidylglycerophosphatase and protein-tyrosine phosphatase 1 (PTPMT1)
7. CDP-DG(i-21:0/i-20:0) + PG(i-12:0/i-16:0) => Cytidine monophosphate + CL(i-12:0/i-16:0/i-21:0/i-20:0); catalyst: Cardiolipin synthase (CRLS1)

## Linked pathways
Glycolysis via Dihydroxyacetone phosphate

## Proteins
Phosphatidate cytidylyltransferase 2 (CDS2, O95674); Cardiolipin synthase (CRLS1, Q9UJA2); CDP-diacylglycerol--glycerol-3-phosphate 3-phosphatidyltransferase, mitochondrial (PGS1, Q32NB8); Glycerol-3-phosphate acyltransferase 1, mitochondrial (GPAM, Q9HCL2); Glycerol-3-phosphate dehydrogenase [NAD(+)], cytoplasmic (GPD1, P21695); Phosphatidylglycerophosphatase and protein-tyrosine phosphatase 1 (PTPMT1, Q8WUK0); 1-acyl-sn-glycerol-3-phosphate acyltransferase epsilon (AGPAT5, Q9NUQ2)

## Metabolites
CDP-DG(i-12:0/i-16:0); CDP-DG(i-21:0/i-20:0); CL(i-12:0/i-16:0/i-21:0/i-20:0); Coenzyme A; Cytidine monophosphate; Cytidine triphosphate; Dihydroxyacetone phosphate; Glycerol 3-phosphate; Hydrogen Ion; Isododecanoyl-CoA; Isohexadecanoyl-CoA; LPA(i-12:0/0:0); NAD; NADH; PA(i-12:0/i-16:0); PG(i-12:0/i-16:0); PGP(i-12:0/i-16:0); Phosphate; Pyrophosphate; Water

## References
PMID 16678169, PMID 21173190, PMID 22409430, PMID 18238778, PMID 16460752, PMID 24549054, PMID 7772607, PMID 14702039, PMID 17974005